Citrate cycle (TCA cycle) in Alkaliphilus oremlandii (strain OhILAs)
Subsystem of Path2Models BMID000000140821, a genome-scale metabolic model of Alkaliphilus oremlandii (strain OhILAs). It holds 22 reactions and 32 genes.
The model assigns no subsystems; reactions are grouped by the KEGG pathway of their KEGG reaction, so a group may be only a fragment of its pathway. Arrows are two-way because the pipeline did not curate directions.

reaction | equation | compartment | EC | gene rule | PMID
MNXR5404_i: oxalosuccinate carboxy-lyase (2-oxoglutarate-forming) | H(+) + oxalatosuccinate(3-) <-> CO(2) + 2-oxoglutarate | intracellular | 1.1.1.41, 1.1.1.42, 4.1.1.- | - | -
MNXR3972_i: 2-oxoglutarate:ferredoxin oxidoreductase (decarboxylating) | 2 H(+) + CO(2) + 2 reduced ferredoxin + succinyl-CoA(5-) <-> CoA + 2 oxidized ferredoxin + 2-oxoglutarate | intracellular | 1.2.7.3 | Clos_1569 or Clos_1570 or Clos_1571 or Clos_1572 or Clos_2124 or Clos_2125 or Clos_2408 or Clos_2409 or Clos_2410 or Clos_2411 or Clos_1037 or Clos_2147 | -
MNXR59171_i: R00621 | 2 H(+) + 2-oxoglutarate + Thiamine diphosphate <-> CO(2) + 3-Carboxy-1-hydroxypropyl-ThPP | intracellular | 1.2.4.2 | Clos_1037 or Clos_1569 or Clos_1570 or Clos_1571 or Clos_1572 or Clos_2124 or Clos_2125 or Clos_2147 or Clos_2408 or Clos_2409 or Clos_2410 or Clos_2411 | -
MNXR59473_i: R03316 | [Dihydrolipoyllysine-residue succinyltransferase] S-succinyldihydrolipoyllysine + Thiamine diphosphate <-> 3-Carboxy-1-hydroxypropyl-ThPP + Enzyme N6-(lipoyl)lysine | intracellular | 1.2.4.2 | Clos_1037 or Clos_1569 or Clos_1570 or Clos_1571 or Clos_1572 or Clos_2124 or Clos_2125 or Clos_2147 or Clos_2408 or Clos_2409 or Clos_2410 or Clos_2411 | -
MNXR60456_i: enzyme N6-(dihydrolipoyl)lysine:NAD+ oxidoreductase | H(+) + NADH(2-) + Enzyme N6-(lipoyl)lysine <-> dihydrolipoylprotein + NAD(+) | intracellular | 1.8.1.4 | Clos_1037 or Clos_2147 or Clos_1569 or Clos_1570 or Clos_1571 or Clos_1572 or Clos_2124 or Clos_2125 or Clos_2408 or Clos_2409 or Clos_2410 or Clos_2411 | -
MNXR15076_i: succinyl-CoA:enzyme N6-(dihydrolipoyl)lysine S-succinyltransferase | dihydrolipoylprotein + succinyl-CoA(5-) <-> CoA + [Dihydrolipoyllysine-residue succinyltransferase] S-succinyldihydrolipoyllysine | intracellular | 2.3.1.61 | Clos_1037 or Clos_1569 or Clos_1570 or Clos_1571 or Clos_1572 or Clos_2124 or Clos_2125 or Clos_2147 or Clos_2408 or Clos_2409 or Clos_2410 or Clos_2411 | -
MNXR15075_i: acetyl-CoA:enzyme N6-(dihydrolipoyl)lysine S-acetyltransferase | dihydrolipoylprotein + acetyl-CoA(4-) <-> CoA + [Dihydrolipoyllysine-residue acetyltransferase] S-acetyldihydrolipoyllysine | intracellular | 2.3.1.12 | Clos_1037 or Clos_2147 | -
MNXR59470_i: R03270 | H(+) + [Dihydrolipoyllysine-residue acetyltransferase] S-acetyldihydrolipoyllysine + Thiamine diphosphate <-> 2-Hydroxyethyl-ThPP + Enzyme N6-(lipoyl)lysine | intracellular | 1.2.4.1 | Clos_1037 or Clos_2147 | -
MNXR59103_i: pyruvate:thiamin diphosphate acetaldehydetransferase (decarboxylating) | H(+) + H(+) + pyruvate + Thiamine diphosphate <-> CO(2) + 2-Hydroxyethyl-ThPP | intracellular | 1.2.4.1, 2.2.1.6, 4.1.1.1 | Clos_0886 or Clos_1037 or Clos_2147 | -
MNXR4383_i: ATP:oxaloacetate carboxy-lyase (transphosphorylating;phosphoenolpyruvate-forming) | CO(2) + ADP + phosphoenolpyruvate <-> ATP + oxaloacetate | intracellular | 4.1.1.49 | Clos_0884 or MetaCyc_GHBG_908_MONOMER | -
MNXR55831_i: GTP:oxaloacetate carboxy-lyase (adding GTP;phosphoenolpyruvate-forming) | H(+) + oxaloacetate + GTP <-> CO(2) + GDP(2-) + phosphoenolpyruvate | intracellular | 4.1.1.32 | Clos_0884 | -
MNXR56605_i: pyruvate:ferredoxin 2-oxidoreductase (CoA-acetylating) | H(+) + CO(2) + reduced ferredoxin + acetyl-CoA(4-) <-> CoA + oxidized ferredoxin + pyruvate | intracellular | 1.2.7.-, 1.2.7.1 | Clos_0237 or Clos_1953 or Clos_1037 or Clos_2147 or Clos_2398 or Clos_2688 or MetaCyc_GHBG_1066_MONOMER or MetaCyc_GHBG_2469_MONOMER | -
MNXR4112_i: Pyruvate:carbon-dioxide ligase (ADP-forming) | pyruvate + ATP + bicarbonate <-> H(+) + oxaloacetate + ADP + phosphate | intracellular | 6.4.1.1 | Clos_0443 or Clos_1574 | -
MNXR57656_i: ITP:oxaloacetate carboxy-lyase (adding ITP; phosphoenolpyruvate-forming) | H(+) + CO(2) + phosphoenolpyruvate + IDP <-> ITP(3-) + oxaloacetate | intracellular | 4.1.1.32, 4.1.1.49 | Clos_0884 | -
MNXR59181_i: Succinate:CoA ligase (IDP-forming) | H(+) + phosphate + IDP + succinyl-CoA(5-) <-> CoA + succinate(2-) + ITP(3-) | intracellular | 6.2.1.4 | Clos_0623 or Clos_0624 | -
MNXR4958_i: Succinate:CoA ligase (ADP-forming) | ADP + phosphate + succinyl-CoA(5-) <-> CoA + succinate(2-) + ATP | intracellular | 6.2.1.4, 6.2.1.5 | Clos_0623 or Clos_0624 | -
MNXR55927_i: Succinate:CoA ligase (GDP-forming) | H(+) + CoA + succinate(2-) + GTP <-> GDP(2-) + phosphate + succinyl-CoA(5-) | intracellular | 6.2.1.4 | Clos_0623 or Clos_0624 | -
MNXR35686_i: Succinate:ubiquinone oxidoreductase | succinate(2-) + Ubiquinone <-> Ubiquinol + fumarate(2-) | intracellular | 1.3.5.1 | Clos_0178 or Clos_0390 or Clos_0588 or Clos_2307 or Clos_2690 or Clos_2710 | -
MNXR2338_i: (S)-malate hydro-lyase (fumarate-forming) | H2O + fumarate(2-) <-> (S)-malate | intracellular | 4.2.1.2 | - | -
MNXR3464_i: (S)-malate:NAD+ oxidoreductase | H(+) + NADH(2-) + oxaloacetate <-> NAD(+) + (S)-malate | intracellular | 1.1.1.299, 1.1.1.37, 1.1.1.38 | MetaCyc_GHBG_551_MONOMER | -
MNXR1298_i: acetyl-CoA:oxaloacetate C-acetyltransferase (thioester-hydrolysing) | H2O + acetyl-CoA(4-) + oxaloacetate <-> H(+) + CoA + citrate | intracellular | 2.3.3.1, 2.3.3.3, 4.1.3.7 | - | -
MNXR443_i: citrate hydro-lyase (cis-aconitate-forming) | H2O + cis-aconitate(3-) <-> citrate | intracellular | 4.2.1.3, 4.2.1.4 | - | -